iPfu, Genome-scale metabolic model of Pyrococcus furiosus Strain DSM 3638 (zhanglab/GEM-iPfu): "Other"
Organism: an organism or community that the file does not name
3 reactions and 3 genes.

1. L-Aspartate:tRNAAsp ligase (AMP-forming) (R03647), EC 6.1.1.23
   ATP + L-Aspartic acid (Asp-L) + tRNA(Asn) ⇌ Diphosphate + AMP + aspartate-tRNA(asn)  (cytosol)
   Genes: PF0869

2. adenosylcobyric acid:(R)-1-aminopropan-2-ol ligase (ADP-forming) (R07302_yz), EC 6.3.1.10
   ATP + (R)-1-Aminopropan-2-ol + adenosyl-cobyric acid → H2O + ADP + Adenosyl cobinamide phosphate  (cytosol)
   Genes: PF0296

3. reduced coenzyme F420:oxygen oxidoreductase (R10602), EC 1.5.3.22
   O2 + 2 coenzyme ferredoxin 420-2 (reduced) ⇌ 2 H2O + 2 coenzyme ferredoxin 420-2 (oxidized)  (cytosol)
   Genes: PF0751

Genes: PF0869, PF0296, PF0751